352 (emmaatlls/git_repository_emma): Fructose and mannose metabolism
Organism: an organism or community that the file does not name
4 reactions and 2 genes.
The model file names no subsystems; reactions are grouped by the subsystem or pathway that their identifiers have in BiGG, VMH, KEGG or MetaCyc, so a group may be only a fragment of its pathway.

1. A6PAG
   ATP + D-Galactose -> ADP + D-Galactose 6-phosphate + H+  (cytosol)

2. D Fructose 1 phosphate D glyceraldehyde 3 phosphate lyase, EC 4.1.2.13
   D-Fructose 1-phosphate <-> Dihydroxyacetone phosphate + D-Glyceraldehyde  (cytosol)
   Genes: HDIOOA_03327

3. Mannose 1 phosphate guanylyltransferase, EC 2.7.7.13
   GTP + H+ + D-Mannose 1-phosphate -> GDP-D-mannose + Diphosphate  (cytosol)
   Genes: HDIOOA_03212

4. D sorbitol dehydrogenase  D fructose producing, EC 1.1.1.14, 1.1.1.15
   NAD+ + D-Sorbitol -> D-Fructose + H+ + NADH  (cytosol)

Genes: HDIOOA_03327, HDIOOA_03212